Intracellular demand in Achromobacter xylosoxidans
Subsystem of Achromobacter xylosoxidans GCA_001815885.1 (cristalzucsd/Achromobacter_xylosoxidans), a genome-scale metabolic model of Achromobacter xylosoxidans. It holds 6 reactions.
The model file names no subsystems; reactions are grouped by the subsystem or pathway that their identifiers have in BiGG, VMH, KEGG or MetaCyc, so a group may be only a fragment of its pathway.

Boundary reactions, cytoplasm, leaves the system: S-Adenosyl-4-methylthio-2-oxobutanoate; 5'-deoxyribose; Oxamate; Aminoacetaldehyde; P-Cresol; (2R,4S)-2-methyl-2,3,3,4-tetrahydroxytetrahydrofuran.